Cardiolipin Biosynthesis CL(14:0/14:1(11Z)/18:1(11Z)/20:1(13Z)) (SMP0007557, PW008415)

Organism: Saccharomyces cerevisiae
Category: Metabolite Pathway / Metabolic

Description:
The biosynthesis of cardiolipin (CL) begins in the endoplasmic reticulum. Glycerone phosphate interacts with an NADPH resulting in the release of NADP and glycerol 3-phosphate. Glycerol 3-phosphate reacts with glycerol-3-phosphate O-acyltransferase resulting in the release of 1-acyl-sn-glycerol 3-phosphate (lysophosphatidic acid or LysoPA). The resulting compound reacts with an acyl-CoA via lysophosphatidate acyltransferase, resulting in the release of a phosphatidic acid (PA or 1,2-diacyl-sn-glycerol 3-phosphate). Phosphatidic acid is transported to the mitochondrial outer membrane. Once in, it gets transported into the mitochondrial inner membrane. The phosphatidic acid reacts with cytidine triphosphate through a phosphatidate cytidyltransferase resulting in the release of a CDP-diacylglycerol (CDP-DG). The resulting compound reacts with a glycerol 3-phosphate through a CDP-diacylglycerol-glycerol-3-phosphate 3-phosphatidyltransferase resulting in the release of cytidine monophosphate and phosphatidylglycerophosphate (PGP). PGP reacts with phosphatidylglycerophosphatase GEP4 resulting in the release of phosphatidylglycerol (PG). PG reacts with a CDP-DG through a cardiolipin synthase resulting in the release of CL and cytidine monophosphate. Cardiolipin remodelling begins with the removal of an acyl chain to form 1-monolysocardiolipin (1-MLCL) via the lipase Cld1p. This is followed by the enzyme Taz1p transferring an acyl chain from a phospholipid (e.g. phosphatidylcholine) to reform cardiolipin.

Steps:
1. Hydrogen Ion + Glycerone phosphate + NADPH => NADP + Glycerol 3-phosphate
2. (2E)-Hexadecenoyl-CoA + Glycerol 3-phosphate => Coenzyme A + 1-palmitoylglycerol 3-phosphate; enzyme: Glycerol-3-phosphate O-acyltransferase (GPT2, SCT1)
3. Palmityl-CoA + 1-palmitoylglycerol 3-phosphate => Coenzyme A + PA(14:0/14:1(11Z)); enzyme: oleoyl-CoA: lysophosphatidate acyltransferase (LOA1, ALE1, TGL4, SLC1, TGL5)
4. Transport: PA(14:0/14:1(11Z)) [Mitochondrial Outer Membrane] => PA(14:0/14:1(11Z)) [Inner Membrane]; transporter: Ups1/Mdm35p heterodimer (UPS1, MDM35)
5. Transport: PA(14:0/14:1(11Z)) [Endoplasmic Reticulum] => PA(14:0/14:1(11Z)) [Mitochondrial Outer Membrane]; transporter: ERMES COMPLEX (MMM1, MDM12, MDM10, MDM34)
6. PA(14:0/14:1(11Z)) + Cytidine triphosphate + Hydrogen Ion => CDP-DG(14:0/14:1(11Z)) + Pyrophosphate; enzyme: Phosphatidate cytidylyltransferase (CDS1, TAM41); EC 2.7.7.41
7. CDP-DG(14:0/14:1(11Z)) + Glycerol 3-phosphate => Cytidine monophosphate + PGP(16:0/16:0) + Hydrogen Ion; enzyme: CDP-diacylglycerol--glycerol-3-phosphate 3-phosphatidyltransferase (PGS1); EC 2.7.8.5
8. Water + PGP(16:0/16:0) => PG(16:0/16:0) + Phosphate; enzyme: Phosphatidylglycerophosphatase GEP4, mitochondrial (GEP4); EC 3.1.3.27
9. PG(16:0/16:0) + CDP-DG(18:1(11Z)/20:1(13Z)) => Cytidine monophosphate + CL(14:0/14:1(11Z)/18:1(11Z)/20:1(13Z)) + Hydrogen Ion; enzyme: Cardiolipin synthase (CMP-forming) (CRD1); EC 2.7.8.41
10. CL(14:0/14:1(11Z)/18:1(11Z)/20:1(13Z)) => CL(14:0/14:1(11Z)/18:1(11Z)/20:1(13Z)) (the change is not specified)
11. CL(14:0/14:1(11Z)/18:1(11Z)/20:1(13Z)) => 1-MLCL(0:0/16:0/16:0/16:0); enzyme: lipase Cldp1 (CENPK1137D_3078)
12. 1-MLCL(0:0/16:0/16:0/16:0) => 2-MLCL(16:0/16:0/16:0/0:0)
13. 2-MLCL(16:0/16:0/16:0/0:0) => 2-MLCL(16:0/16:0/16:0/0:0) (the change is not specified)
14. 2-MLCL(16:0/16:0/16:0/0:0) => CL(14:0/14:1(11Z)/18:1(11Z)/20:1(13Z)); enzyme: transacylase Taz1p (CENPK1137D_1833)

Proteins:
Glycerol-3-phosphate O-acyltransferase 2 (GPT2, P36148); Glycerol-3-phosphate O-acyltransferase 1 (SCT1, P32784); acyl-CoA:lyso-phospholipid acyltransferase (ALE1, Q08548); Probable 1-acyl-sn-glycerol-3-phosphate acyltransferase (SLC1, P33333); Lipase 4 (TGL4, P36165); Lysophosphatidic acid:oleoyl-CoA acyltransferase 1 (LOA1, Q06508); Lipase 5 (TGL5, Q12043); CDP-diacylglycerol--glycerol-3-phosphate 3-phosphatidyltransferase (PGS1, P25578); Phosphatidate cytidylyltransferase, mitochondrial (TAM41, P53230); Phosphatidylglycerophosphatase GEP4, mitochondrial (GEP4, P38812); Protein UPS1, mitochondrial (UPS1, Q05776); Mitochondrial distribution and morphology protein 34 (MDM34, P53083); Phosphatidate cytidylyltransferase (CDS1, P38221); Mitochondrial distribution and morphology protein 35 (MDM35, O60200); Maintenance of mitochondrial morphology protein 1 (MMM1, P41800); Mitochondrial distribution and morphology protein 10 (MDM10, P18409); Mitochondrial distribution and morphology protein 12 (MDM12, Q92328); Cardiolipin synthase (CMP-forming) (CRD1, Q07560); lipase Cldp1 (CENPK1137D_3078, N1P9W4); transacylase Taz1p (CENPK1137D_1833, N1NWI7)

Metabolites:
(2E)-Hexadecenoyl-CoA; 1-MLCL(0:0/16:0/16:0/16:0); 1-palmitoylglycerol 3-phosphate; 2-MLCL(16:0/16:0/16:0/0:0); CDP-DG(14:0/14:1(11Z)); CDP-DG(18:1(11Z)/20:1(13Z)); CL(14:0/14:1(11Z)/18:1(11Z)/20:1(13Z)); Coenzyme A; Cytidine monophosphate; Cytidine triphosphate; Glycerol 3-phosphate; Glycerone phosphate; Hydrogen Ion; NADP; NADPH; PA(14:0/14:1(11Z)); PG(16:0/16:0); PGP(16:0/16:0); Palmityl-CoA; Phosphate; Pyrophosphate; Water

References:
PMID 8196651, PMID 7961476, PMID 15210723, PMID 7476212, PMID 8789261, PMID 9169874, PMID 11544256, PMID 8196765, PMID 24374639, PMID 7608137, PMID 1332308, PMID 8972579, PMID 8203164